One subsystem of halo_keggmodel_50 (Halo-GEM), a genome-scale metabolic model of an organism that the file does not name: 15 reactions and 15 genes.

1. 1-(5-phospho-D-ribosyl)-ATP:diphosphate phospho-alpha-D-ribosyl-transferase, EC 2.4.2.17
   Diphosphate + 1-(5-Phospho-D-ribosyl)-ATP <=> ATP + 5-Phospho-alpha-D-ribose 1-diphosphate  (system)
   Genes: TD01GL002328 or TD01GL002372
   Note: Included by getKEGGModelFromOrganism (using HMMs)

2. 4-imidazolone-5-propanoate amidohydrolase, EC 3.5.2.7
   H2O + 4-Imidazolone-5-propanoate <=> N-Formimino-L-glutamate  (system)
   Genes: TD01GL002439
   Note: Included by getKEGGModelFromOrganism (using HMMs)

3. N-Formimino-L-glutamate formiminohydrolase, EC 3.5.3.8
   H2O + N-Formimino-L-glutamate <=> L-Glutamate + Formamide  (system)
   Genes: TD01GL002440
   Note: Included by getKEGGModelFromOrganism (using HMMs)

4. 5-Amino-2-oxopentanoate:2-oxoglutarate aminotransferase, EC 2.6.1.9
   2-Oxoglutarate + L-Histidinol phosphate <=> L-Glutamate + 3-(Imidazol-4-yl)-2-oxopropyl phosphate  (system)
   Genes: TD01GL003196 or TD01GL000684
   Note: Included by getKEGGModelFromOrganism (using HMMs)

5. Imidazole-glycerol-3-phosphate synthase, EC 2.4.2.-, 4.1.3.-
   L-Glutamine + N-(5'-Phospho-D-1'-ribulosylformimino)-5-amino-1-(5''-phospho-D-ribosyl)-4-imidazolecarboxamide <=> L-Glutamate + D-erythro-1-(Imidazol-4-yl)glycerol 3-phosphate + 1-(5'-Phosphoribosyl)-5-amino-4-imidazolecarboxamide  (system)
   Genes: TD01GL003188 or TD01GL003186
   Note: Included by getKEGGModelFromOrganism (using HMMs)

6. D-erythro-1-(Imidazol-4-yl)glycerol 3-phosphate hydro-lyase, EC 4.2.1.19
   D-erythro-1-(Imidazol-4-yl)glycerol 3-phosphate <=> H2O + 3-(Imidazol-4-yl)-2-oxopropyl phosphate  (system)
   Genes: TD01GL003185
   Note: Included by getKEGGModelFromOrganism (using HMMs)

7. 4,5-Dihydro-4-oxo-5-imidazolepropanoate hydro-lyase, EC 4.2.1.49
   4-Imidazolone-5-propanoate <=> H2O + Urocanate  (system)
   Genes: TD01GL002441
   Note: Included by getKEGGModelFromOrganism (using HMMs)

8. L-histidine ammonia-lyase (urocanate-forming), EC 4.3.1.3
   L-Histidine <=> Ammonia + Urocanate  (system)
   Genes: TD01GL002442
   Note: Included by getKEGGModelFromOrganism (using HMMs)

9. L-histidinol-phosphate phosphohydrolase, EC 3.1.3.15
   H2O + L-Histidinol phosphate <=> Orthophosphate + L-Histidinol  (system)
   Genes: TD01GL003185
   Note: Included by getKEGGModelFromOrganism (using HMMs)

10. L-Histidinol:NAD+ oxidoreductase, EC 1.1.1.23
   NAD+ + L-Histidinol <=> NADH + H+ + L-Histidinal  (system)
   Genes: TD01GL002327
   Note: Included by getKEGGModelFromOrganism (using HMMs)

11. L-histidinal:NAD+ oxidoreductase, EC 1.1.1.23
   H2O + NAD+ + L-Histidinal <=> NADH + H+ + L-Histidine  (system)
   Genes: TD01GL002327
   Note: Included by getKEGGModelFromOrganism (using HMMs)

12. 1-(5-phospho-D-ribosyl)-AMP 1,6-hydrolase, EC 3.5.4.19
   H2O + Phosphoribosyl-AMP <=> 5-(5-Phospho-D-ribosylaminoformimino)-1-(5-phosphoribosyl)-imidazole-4-carboxamide  (system)
   Genes: TD01GL001846
   Note: Included by getKEGGModelFromOrganism (using HMMs)

13. N-(5'-phospho-D-ribosylformimino)-5-amino-1- (5''-phospho-D-ribosyl)-4-imidazolecarboxamide ketol-isomerase;, EC 5.3.1.16
   5-(5-Phospho-D-ribosylaminoformimino)-1-(5-phosphoribosyl)-imidazole-4-carboxamide <=> N-(5'-Phospho-D-1'-ribulosylformimino)-5-amino-1-(5''-phospho-D-ribosyl)-4-imidazolecarboxamide  (system)
   Genes: TD01GL003187
   Note: Included by getKEGGModelFromOrganism (using HMMs)

14. Imidazole acetaldehyde:NAD+ oxidoreductase, EC 1.2.1.3
   H2O + NAD+ + Imidazole-4-acetaldehyde => NADH + H+ + Imidazole-4-acetate  (system)
   Genes: TD01GL002933
   Note: Included by getKEGGModelFromOrganism (using HMMs)

15. 3-Methylimidazole acetaldehyde:NAD+ oxidoreductase, EC 1.2.1.5
   H2O + NAD+ + Methylimidazole acetaldehyde => NADH + H+ + Methylimidazoleacetic acid  (system)
   Genes: TD01GL002933
   Note: Included by getKEGGModelFromOrganism (using HMMs)

Subsystem: Histidine metabolism